One subsystem of Published model iNJ661, a genome-scale metabolic model of Mycobacterium tuberculosis H37Rv: 2 reactions and 1 gene.
The model file names no subsystems; reactions are grouped by the subsystem or pathway that their identifiers have in BiGG, VMH, KEGG or MetaCyc, so a group may be only a fragment of its pathway.

1. 4-amino-5-hydroxymethyl-2-methylpyrimidine synthetase
   5-amino-1-(5-phospho-D-ribosyl)imidazole + 2 H+ → 4-Amino-5-hydroxymethyl-2-methylpyrimidine + Glycolaldehyde + Phosphate  (cytosol)
   Genes: thiC

2. thiaminase, EC 3.5.99.2
   H2O + Thiamin → 4-Amino-5-hydroxymethyl-2-methylpyrimidine + 4-Methyl-5-(2-hydroxyethyl)-thiazole + H+  (cytosol)

Subsystem: Thiamine metabolism